Phenylalanine metabolism - Bacillus sp. B25(2016b)
KEGG pathway babz00360
Organism: Bacillus sp. B25(2016b) (Prokaryotes > Bacteria > Bacilli > Bacillus)
Genes are placed on KEGG's reference pathway by orthology. The organism may not use every step.
Only part of this genome's gene assignments is listed here.
Class: Metabolism > Amino acid metabolism

## Reactions
D-Phenylalanine <=> Phenylpyruvate. D-Phenylalanine + 2-Oxoglutarate <=> Phenylpyruvate + D-Glutamate (R01582, EC 2.6.1.21). Catalysed by D-alanine transaminase: BAQ53_24535.
